Lactobacillus rhamnosus strain Lrh31 (Tjmoutinho/Lactobacillus): Propanoate metabolism
Organism: Lacticaseibacillus rhamnosus
8 reactions and 11 genes.
The model file names no subsystems; reactions are grouped by the subsystem or pathway that their identifiers have in BiGG, VMH, KEGG or MetaCyc, so a group may be only a fragment of its pathway.

1. (S)-2-Methyl-3-oxopropanoyl-CoA:pyruvate carboxyltransferase (rxn00678_c), EC 2.1.3.1
   Pyruvate + D-methylmalonyl-CoA ⇌ Oxaloacetate + Propionyl-CoA  (cytosol)
   Genes: 47715_._140_._peg_._2399

2. Malonyl-CoA:pyruvate carboxytransferase (rxn00258_c), EC 2.1.3.1
   Pyruvate + Malonyl-CoA ⇌ Acetyl-CoA + Oxaloacetate  (cytosol)
   Genes: 47715_._140_._peg_._2399

3. propanoyl-CoA:formate C-propanoyltransferase (rxn04794_c), EC 2.3.1.-, 2.3.1.54
   CoA + 2-Oxobutyrate ⇌ Formate + Propionyl-CoA  (cytosol)
   Genes: 47715_._140_._peg_._2359

4. propanoyl-CoA:phosphate propanoyltransferase (rxn00670_c), EC 2.3.1.-, 2.3.1.222, 2.3.1.8
   Phosphate + Propionyl-CoA ⇌ CoA + Propionyl phosphate  (cytosol)
   Genes: 47715_._140_._peg_._1088

5. ATP:propanoate phosphotransferase (rxn00985_c), EC 2.7.2.1, 2.7.2.15
   ATP + Propionate ⇌ ADP + Propionyl phosphate  (cytosol)
   Genes: 47715_._140_._peg_._596 or 47715_._140_._peg_._710

6. 3-oxopropanoate:NADP+ oxidoreductase (CoA-malonylating) (rxn00532_c), EC 1.2.1.-, 1.2.1.18, 1.2.1.75
   NADP + CoA + 3-Oxopropanoate ⇌ NADPH + H+ + Malonyl-CoA  (cytosol)
   Genes: 47715_._140_._peg_._524

7. (S)-Methylmalonyl-CoA hydrolase (rxn01995_c), EC 3.1.2.17
   H2O + D-methylmalonyl-CoA ⇌ CoA + H+ + Methylmalonate  (cytosol)
   Genes: 47715_._140_._peg_._2261

8. 2-Hydroxybutyrate:NAD+ oxidoreductase (rxn00741_c), EC 1.1.1.27
   NAD + 2-Hydroxybutyrate ⇌ NADH + H+ + 2-Oxobutyrate  (cytosol)
   Genes: 47715_._140_._peg_._1928 or 47715_._140_._peg_._2047 or 47715_._140_._peg_._2762 or 47715_._140_._peg_._894

Genes: 47715_._140_._peg_._2399, 47715_._140_._peg_._2359, 47715_._140_._peg_._524, 47715_._140_._peg_._1088, 47715_._140_._peg_._596, 47715_._140_._peg_._710, 47715_._140_._peg_._2261, 47715_._140_._peg_._1928, 47715_._140_._peg_._2047, 47715_._140_._peg_._2762, 47715_._140_._peg_._894